Pathway: Glycerophospholipid metabolism - Staphylococcus aureus USA300-ISMMS1 (MRSA)
KEGG pathway saui00564
Organism: Staphylococcus aureus USA300-ISMMS1 (MRSA) (Prokaryotes > Bacteria > Bacilli > Staphylococcus)
Genes are placed on KEGG's reference pathway by orthology. The organism may not use every step.
Class: Metabolism > Lipid metabolism

## Reactions
* Phosphatidate => CDP-diacylglycerol. CTP + Phosphatidate <=> Diphosphate + CDP-diacylglycerol (R01799, EC 2.7.7.41). Catalysed by phosphatidate cytidylyltransferase: AZ30_06070.
* 1,2-Diacyl-sn-glycerol => Phosphatidate. ATP + 1,2-Diacyl-sn-glycerol <=> ADP + Phosphatidate (R02240, EC 2.7.1.107). Catalysed by diacylglycerol kinase (ATP): AZ30_10120.
* Phosphatidylcholine => Choline phosphate + 1,2-Diacyl-sn-glycerol. Phosphatidylcholine + H2O <=> 1,2-Diacyl-sn-glycerol + Choline phosphate (R01312, EC 3.1.4.3). Catalysed by phospholipase C: AZ30_10655.
* sn-Glycero-3-phosphocholine => sn-Glycerol 3-phosphate + Choline. sn-Glycero-3-phosphocholine + H2O <=> Choline + sn-Glycerol 3-phosphate (R01030, EC 3.1.4.46). Catalysed by glycerophosphoryl diester phosphodiesterase: AZ30_00150, AZ30_01145, AZ30_04555, AZ30_05355, AZ30_08710.
* sn-Glycerol 3-phosphate <=> Glycerone phosphate. sn-Glycerol 3-phosphate + NAD+ <=> Glycerone phosphate + NADH + H+ (R00842, EC 1.1.1.94). Catalysed by glycerol-3-phosphate dehydrogenase (NAD(P)+): gpsA (AZ30_07200).
* 1-Acyl-sn-glycerol 3-phosphate => Phosphatidate. Phosphatidate + CoA <=> 1-Acyl-sn-glycerol 3-phosphate + Acyl-CoA (R02241, EC 2.3.1.51). Catalysed by 1-acyl-sn-glycerol-3-phosphate acyltransferase: AZ30_08740.
* sn-Glycerol 1-phosphate => Heptaprenylglyceryl phosphate. sn-Glycerol 1-phosphate + all-trans-Heptaprenyl diphosphate <=> Heptaprenylglyceryl phosphate + Diphosphate (R12699, EC 2.5.1.-). Catalysed by heptaprenylglyceryl phosphate synthase: AZ30_10160.
* Heptaprenylglycerol => Diacetylheptaprenylglycerol. Heptaprenylglycerol + 2 Acetyl-CoA <=> Diacetylheptaprenylglycerol + 2 CoA (R12701, EC 2.3.1.-). Catalysed by heptaprenylglycerol acetyltransferase: AZ30_03955.
* sn-Glycerol 3-phosphate <=> Glycerone phosphate. sn-Glycerol 3-phosphate + NADP+ <=> Glycerone phosphate + NADPH + H+ (R00844, EC 1.1.1.94). Catalysed by glycerol-3-phosphate dehydrogenase (NAD(P)+): gpsA.
* sn-Glycerol 3-phosphate <=> Glycerone phosphate. sn-Glycerol 3-phosphate + FAD <=> Glycerone phosphate + FADH2 (R00848, EC 1.1.5.3). Catalysed by glycerol-3-phosphate dehydrogenase: AZ30_06265.
* sn-Glycerol 3-phosphate => CDP-glycerol. CTP + sn-Glycerol 3-phosphate <=> Diphosphate + CDP-glycerol (R00856, EC 2.7.7.39). Catalysed by glycerol-3-phosphate cytidylyltransferase: AZ30_03360.
* sn-Glycerol 3-phosphate => 1-Acyl-sn-glycerol 3-phosphate. Acyl phosphate + sn-Glycerol 3-phosphate <=> 1-Acyl-sn-glycerol 3-phosphate + Orthophosphate (R12241, EC 2.3.1.275). Catalysed by acyl phosphate:glycerol-3-phosphate acyltransferase: AZ30_06585.
* Phosphatidylethanolamine => Ethanolamine phosphate + 1,2-Diacyl-sn-glycerol. Phosphatidylethanolamine + H2O <=> 1,2-Diacyl-sn-glycerol + Ethanolamine phosphate (R02052, EC 3.1.4.3). Catalysed by phospholipase C: AZ30_10655.
* sn-Glycero-3-phosphoethanolamine => Ethanolamine + sn-Glycerol 3-phosphate. sn-Glycero-3-phosphoethanolamine + H2O <=> Ethanolamine + sn-Glycerol 3-phosphate (R01470, EC 3.1.4.46). Catalysed by glycerophosphoryl diester phosphodiesterase: AZ30_00150, AZ30_01145, AZ30_04555, AZ30_05355, AZ30_08710.
* CDP-diacylglycerol => Phosphatidylglycerophosphate. CDP-diacylglycerol + sn-Glycerol 3-phosphate <=> CMP + Phosphatidylglycerophosphate (R01801, EC 2.7.8.5). Catalysed by CDP-diacylglycerol---glycerol-3-phosphate 3-phosphatidyltransferase: AZ30_06180.
* Phosphatidylglycerophosphate => Phosphatidylglycerol. Phosphatidylglycerophosphate + H2O <=> Phosphatidylglycerol + Orthophosphate (R02029, EC 3.1.3.27). Catalysed by phosphatidylglycerophosphatase: AZ30_08140.
* Phosphatidylglycerol => 1,2-Diacyl-sn-glycerol + 1,2-Diacyl-sn-glycerol. Phosphatidylglycerol + H2O <=> 1,2-Diacyl-sn-glycerol + sn-Glycerol 3-phosphate (R02027, EC 3.1.4.3). Catalysed by phospholipase C: AZ30_10655.
* Phosphatidylglycerol => Cardiolipin. 2 Phosphatidylglycerol <=> Cardiolipin + Glycerol (R07390, EC 2.7.8.-). Catalysed by cardiolipin synthase A/B: AZ30_06410, AZ30_11040.

## Other genes on the map
* AZ30_08930: lysophospholipase [K01048; EC 3.1.1.5]
